One subsystem of 2702.445 (emmamglass/bacterialvaginosis_interactions), a genome-scale metabolic model of Gardnerella vaginalis: 3 reactions and 2 genes.
The model file names no subsystems; reactions are grouped by the subsystem or pathway that their identifiers have in BiGG, VMH, KEGG or MetaCyc, so a group may be only a fragment of its pathway.
The model names genes by KEGG entries, such as lagg:B0E33_10030. These are probably homologs, not this organism's own genes.

1. Acylamide aminohydrolase, EC 3.5.1.4
   Benzamide + H2O -> Benzoate + NH3  (cytosol)
   Genes: lagg:B0E33_10030

2. nitrosobenzene:NADP+ oxidoreductase, EC 1.7.1.-
   Nitrobenzol + NADPH + H+ <-> Nitrosobenzene + H2O + NADP  (cytosol)
   Genes: ag:AAK26512

3. hydroxylaminobenzene:NADP+ oxidoreductase, EC 1.7.1.-
   NADPH + H+ + Nitrosobenzene <-> N-Hydroxyarylamine + NADP  (cytosol)
   Genes: ag:AAK26512

Subsystem: Aminobenzoate degradation